AGORA 1.03 Staphylococcus xylosus DMB3-Bh1: Cell wall biosynthesis
Organism: Staphylococcus xylosus DMB3-Bh1
82 reactions and 39 genes.

reaction | equation | compartment | EC | gene rule | PMID
R07384 | CMP + 2 H+ + Plasmenylethanolamine <=> 1-Alkenyl-2-acylglycerol + CDP-ethanolamine(1-) | cytosol | - | g.245259.CDS.1059 | -
CDP-glycerol polyglycerophosphate glycerophosphotransferase | N-Acetyl-beta-D-mannosaminyl-1,4-N-acetyl-D- glucosaminyldiphosphoundecaprenol + 45 CDPglycerol <=> 45 CMP + 45 H+ + Prenol-45n teichoic acid | cytosol | - | (g.245259.CDS.2481 or g.245259.CDS.2377 or g.245259.CDS.2287) and g.245259.CDS.2005 | -
D-alanine-polyphosphoribitol ligase | 45 D-alanine + 45 ATP + Prenol-45n teichoic acid => 45 AMP + 45 H2O + 45 Diphosphate + Prenol-45n teichoic acid-alanine substituted | cytosol | - | g.245259.CDS.1142 and g.245259.CDS.1776 and g.245259.CDS.1886 and g.245259.CDS.1445 | -
Teichoic acid D-alanine substituted export | Peptidoglycan polymer (n-1 subunits) + Prenol-45n teichoic acid-alanine substituted <=> glycerol teichoic acid (n=45), linked, D-ala substituted + Undecaprenyl phosphate | cytosol | - | (g.245259.CDS.909 or g.245259.CDS.2006) and (g.245259.CDS.1 or g.245259.CDS.2075 or g.245259.CDS.308) | -
UDP-N-acetylglucosamine:undecaprenylphosphate N-acetylglucosamine -1-phosphate transferase | UDP-N-acetyl-alpha-D-glucosamine(2-) + Undecaprenyl phosphate => UMP + Undecaprenyl diphospho N-acetyl-glucosamine | cytosol | - | g.245259.CDS.1249 | -
Minor teichoic acid synthesis (n=30) | H2O + 30 UDP-N-acetyl-D-galactosamine(2-) + 30 UDPglucose <=> minor teichoic acid (acetylgalactosamine glucose phosphate, n=30) + 30 UDP + 30 UMP | cytosol | - | unknown gene | -
phospho-N-acetylmuramoyl-pentapeptide-transferase (gamma-glutamate) | UDP-N-acetylmuramoyl-L-alanyl-gamma-D-glutamyl-L-lysyl-D-alanyl-D-alanine + Undecaprenyl phosphate => Undecaprenyl-diphospho-N-acetylmuramoyl-L-alanyl-gamma-D-glutamyl-L-lysyl-D-alanyl-D-alanine + UMP | cytosol | 2.7.8.13 | g.245259.CDS.1059 | -
UDP-N-acetylglucosamine-N-acetylmuramyl-(pentapeptide)pyrophosphoryl-undecaprenol N-acetylglucosamine transferase | Undecaprenyl-diphospho-N-acetylmuramoyl-L-alanyl-gamma-D-glutamyl-L-lysyl-D-alanyl-D-alanine + UDP-N-acetyl-alpha-D-glucosamine(2-) => H+ + Undecaprenyl-diphospho-N-acetylmuramoyl-(N-acetylglucosamine)-L-alanyl-gamma-D-glutamyl-L-lysyl-D-alanyl-D-alanine + UDP | cytosol | 2.4.1.227 | g.245259.CDS.1049 | -
glutamine synthetase (uaaGgla) | ATP + Ammonium + Undecaprenyl-diphospho-N-acetylmuramoyl-(N-acetylglucosamine)-L-alanyl-gamma-D-glutamyl-L-lysyl-D-alanyl-D-alanine => ADP + H+ + phosphate + Undecaprenyl-diphospho-N-acetylmuramoyl-(N-acetylglucosamine)-L-alanyl-D-isoglutaminyl-L-lysyl-D-alanyl-D-alanine | cytosol | 6.3.1.2, 6.3.5.- | g.245259.CDS.1713 | -
phospho-N-acetylmuramoyl-pentapeptide-transferase (meso-2,6-diaminopimelate) | Undecaprenyl phosphate + UDP-N-acetylmuramoyl-L-alanyl-D-glutamyl-meso-2,6-diaminopimeloyl-D-alanyl-D-alanine => Undecaprenyl-diphospho-N-acetylmuramoyl-L-alanyl-D-glutamyl-meso-2,6-diaminopimeloyl-D-alanyl-D-alanine + UMP | cytosol | 2.7.8.13 | g.245259.CDS.1059 | -
UDP-N-acetylglucosamine-N-acetylmuramyl-(pentapeptide)pyrophosphoryl-undecaprenol N-acetylglucosamine transferase | UDP-N-acetyl-alpha-D-glucosamine(2-) + Undecaprenyl-diphospho-N-acetylmuramoyl-L-alanyl-D-glutamyl-meso-2,6-diaminopimeloyl-D-alanyl-D-alanine => H+ + Undecaprenyl-diphospho-N-acetylmuramoyl-(N-acetylglucosamine)-L-ala-D-glu-meso-2,6-diaminopimeloyl-D-ala-D-ala + UDP | cytosol | 2.4.1.227 | g.245259.CDS.1049 | -
glutamine synthetase (uaagmda) | ATP + Ammonium + Undecaprenyl-diphospho-N-acetylmuramoyl-(N-acetylglucosamine)-L-ala-D-glu-meso-2,6-diaminopimeloyl-D-ala-D-ala => ADP + H+ + phosphate + Undecaprenyl-diphospho-N-acetylmuramoyl-(N-acetylglucosamine)-L-alanyl-D-glutaminyl-meso-2,6-diaminopimeloyl-D-alanyl-D-alanine | cytosol | 6.3.1.2 | g.245259.CDS.1713 | -
Peptidoglycan subunit synthesis | Peptidoglycan polymer (n-1 subunits) + H+ + Undecaprenyl-diphospho-N-acetylmuramoyl-(N-acetylglucosamine)-L-ala-D-glu-meso-2,6-diaminopimeloyl-D-ala-D-ala => Peptidoglycan polymer (n subunits) + CO2 + Undecaprenyl diphosphate | cytosol | - | g.245259.CDS.1415 or g.245259.CDS.1554 | -
undecaprenyl-diphosphatase | H2O + Undecaprenyl diphosphate => H+ + phosphate + Undecaprenyl phosphate | cytosol | - | g.245259.CDS.2258 | -
Teichoic acid glucose substituted export | Peptidoglycan polymer (n-1 subunits) + Prenol-45n teichoic acid-glucose substituted <=> glycerol teichoic acid (n=45), linked, glucose substituted + Undecaprenyl phosphate | cytosol | - | (g.245259.CDS.308 or g.245259.CDS.1 or g.245259.CDS.2075) and (g.245259.CDS.909 or g.245259.CDS.2006) | -
Teichoic acid unsubstituted export | Peptidoglycan polymer (n-1 subunits) + Prenol-45n teichoic acid <=> glycerol teichoic acid (n=45), linked, unsubstituted + Undecaprenyl phosphate | cytosol | - | (g.245259.CDS.909 or g.245259.CDS.2006) and (g.245259.CDS.2075 or g.245259.CDS.1 or g.245259.CDS.308) | -
Polyglycerol-phosphate alpha-glucosyltransferase | Prenol-45n teichoic acid + 45 UDPglucose <=> 45 H+ + Prenol-45n teichoic acid-glucose substituted + 45 UDP | cytosol | - | g.245259.CDS.1104 | -
Ethanolamine ammonia-lyase | Ethanolamine => acetaldehyde + Ammonium | cytosol | 4.3.1.7 | g.245259.CDS.957 | -
Ethanolamine phosphorylase | Ethanolamine + phosphate => (2-Aminoethyl)phosphonate + Hydrogen peroxide | cytosol | - | g.245259.CDS.259 or g.245259.CDS.2397 | -
glucosamine-1-phosphate N-acetyltransferase | Acetyl-CoA + D-Glucosamine 1-phosphate => N-Acetyl-D-glucosamine 1-phosphate + CoA + H+ | cytosol | 2.3.1.157, 2.3.1.4 | g.245259.CDS.2261 and g.245259.CDS.2261 | -
glutamine synthetase (uaaAgld) | ATP + Ammonium + Undecaprenyl-diphospho-N-acetylmuramoyl-(N-acetylglucosamine)-L-alanyl-D-glutamyl-L-lysyl-D-alanyl-D-alanine => ADP + H+ + phosphate + Undecaprenyl-diphospho-N-acetylmuramoyl-(N-acetylglucosamine)-L-alanyl-D-glutaminyl-L-lysyl-D-alanyl-D-alanine | cytosol | 6.3.1.2 | g.245259.CDS.1713 | -
Hexadecanoyl(palmitoyl)-glycerol-3-phosphate O-acyltransferase | Glycerol 3-phosphate + fa6coa,Iso-C16:0 CoA Isohexadecanoyl-CoA <=> 1-hexadecanoyl-sn-glycerol 3-phosphate + CoA | cytosol | - | g.245259.CDS.1144 and (g.245259.CDS.1960 or g.245259.CDS.1789) | -
isoheptadecanoyl-UDP-glucosyltransferase (monoglucosyl) | 1,2-Diisoheptadecanoyl-sn-glycerol + UDPglucose <=> H+ + Monoglucosyl-1,2 diisoheptadecanoylglycerol + UDP | cytosol | - | g.245259.CDS.1928 | -
isoheptadecanoyl-UDP-glucosyltransferase (diglucosyl) | Monoglucosyl-1,2 diisoheptadecanoylglycerol + UDPglucose <=> Diglucosyl-1,2 diisoheptadecanoylglycerol + H+ + UDP | cytosol | - | g.245259.CDS.1928 | -
isoheptadecanoyl-lipoteichoic acid synthesis (n=24), linked, unsubstituted | 24 CDPglycerol + Diglucosyl-1,2 diisoheptadecanoylglycerol <=> 24 CMP + 24 H+ + Isoheptadecanoyllipoteichoic acid (n=24), linked, unsubstituted | cytosol | - | g.245259.CDS.2287 or g.245259.CDS.2377 or g.245259.CDS.2481 | -
Isoheptadecanoyl-lipoteichoic acid synthesis n=24 linked glucose substituted | Isoheptadecanoyllipoteichoic acid (n=24), linked, unsubstituted + 24 UDPglucose <=> 24 H+ + Isoheptadecanoyllipoteichoic acid (n=24), linked, glucose substituted + 24 UDP | cytosol | - | g.245259.CDS.1104 | -
Isoheptadecanoyl-lipoteichoic acid synthesis n=24 unlinked D-alanine substituted | 24 D-alanine + 24 ATP + Isoheptadecanoyllipoteichoic acid (n=24), linked, unsubstituted => 24 AMP + 24 H2O + Isoheptadecanoyllipoteichoic acid (n=24), linked, D-alanine substituted + 24 Diphosphate | cytosol | - | g.245259.CDS.1776 | -
isoheptadecanoyl-lipoteichoic acid synthesis (n=24), linked, N-acetylglucosamine substituted | Isoheptadecanoyllipoteichoic acid (n=24), linked, unsubstituted + 24 UDP-N-acetyl-alpha-D-glucosamine(2-) <=> 24 H+ + Isoheptadecanoyllipoteichoic acid (n=24), linked, N-acetyl-D-glucosamine + 24 UDP | cytosol | - | g.245259.CDS.1249 | -
isopentadecanoyl-UDP-glucosyltransferase (monoglucosyl) | 1,2-Diisopentadecanoyl-sn-glycerol + UDPglucose <=> H+ + Monoglucosyl-1,2 diisopentadecanoylglycerol + UDP | cytosol | - | g.245259.CDS.1928 | -
isopentadecanoyl-UDP-glucosyltransferase (diglucosyl) | Monoglucosyl-1,2 diisopentadecanoylglycerol + UDPglucose <=> Diglucosyl-1,2 diisopentadecanoylglycerol + H+ + UDP | cytosol | - | g.245259.CDS.1928 | -
isopentadecanoyl-lipoteichoic acid synthesis (n=24), linked, unsubstituted | 24 CDPglycerol + Diglucosyl-1,2 diisopentadecanoylglycerol <=> 24 CMP + 24 H+ + Isopentadecanoyllipoteichoic acid (n=24), linked, unsubstituted | cytosol | - | g.245259.CDS.2287 or g.245259.CDS.2481 or g.245259.CDS.2377 | -
Isopentadecanoyl-lipoteichoic acid synthesis n=24 linked glucose substituted | Isopentadecanoyllipoteichoic acid (n=24), linked, unsubstituted + 24 UDPglucose <=> 24 H+ + Isopentadecanoyllipoteichoic acid (n=24), linked, glucose substituted + 24 UDP | cytosol | - | g.245259.CDS.1104 | -
Isopentadecanoyl-lipoteichoic acid synthesis n=24 unlinked D-alanine substituted | 24 D-alanine + 24 ATP + Isopentadecanoyllipoteichoic acid (n=24), linked, unsubstituted => 24 AMP + 24 H2O + Isopentadecanoyllipoteichoic acid (n=24), linked, D-alanine substituted + 24 Diphosphate | cytosol | - | g.245259.CDS.1776 | -
isopentadecanoyl-lipoteichoic acid synthesis (n=24), linked, N-acetylglucosamine substituted | Isopentadecanoyllipoteichoic acid (n=24), linked, unsubstituted + 24 UDP-N-acetyl-alpha-D-glucosamine(2-) <=> 24 H+ + Isopentadecanoyllipoteichoic acid (n=24), linked, N-acetyl-D-glucosamine + 24 UDP | cytosol | - | g.245259.CDS.1249 | -
isotetradecanoyl-UDP-glucosyltransferase (monoglucosyl) | 1,2-Diisotetradecanoyl-sn-glycerol + UDPglucose <=> H+ + Monoglucosyl-1,2 diisotetradecanoylglycerol + UDP | cytosol | - | g.245259.CDS.1928 | -
isotetradecanoyl-UDP-glucosyltransferase (diglucosyl) | Monoglucosyl-1,2 diisotetradecanoylglycerol + UDPglucose <=> Diglucosyl-1,2 diisotetradecanoylglycerol + H+ + UDP | cytosol | - | g.245259.CDS.1928 | -
isotetradecanoyl-lipoteichoic acid synthesis (n=24), linked, unsubstituted | 24 CDPglycerol + Diglucosyl-1,2 diisotetradecanoylglycerol <=> 24 CMP + 24 H+ + Isotetradecanoyllipoteichoic acid (n=24), linked, unsubstituted | cytosol | - | g.245259.CDS.2287 or g.245259.CDS.2481 or g.245259.CDS.2377 | -
Isotetradecanoyl-lipoteichoic acid synthesis n=24 linked glucose substituted | Isotetradecanoyllipoteichoic acid (n=24), linked, unsubstituted + 24 UDPglucose <=> 24 H+ + Isotetradecanoyllipoteichoic acid (n=24), linked, glucose substituted + 24 UDP | cytosol | - | g.245259.CDS.1104 | -
Isotetradecanoyl-lipoteichoic acid synthesis n=24 unlinked D-alanine substituted | 24 D-alanine + 24 ATP + Isotetradecanoyllipoteichoic acid (n=24), linked, unsubstituted => 24 AMP + 24 H2O + Isotetradecanoyllipoteichoic acid (n=24), linked, D-alanine substituted + 24 Diphosphate | cytosol | - | g.245259.CDS.1776 | -
isotetradecanoyl-lipoteichoic acid synthesis (n=24), linked, N-acetylglucosamine substituted | Isotetradecanoyllipoteichoic acid (n=24), linked, unsubstituted + 24 UDP-N-acetyl-alpha-D-glucosamine(2-) <=> 24 H+ + Isotetradecanoyllipoteichoic acid (n=24), linked, N-acetyl-D-glucosamine + 24 UDP | cytosol | - | g.245259.CDS.1249 | -
isohexadecanoyl-UDP-glucosyltransferase (monoglucosyl) | 1,2-Diisohexadecanoyl-sn-glycerol + UDPglucose <=> H+ + Monoglucosyl-1,2 diisohexadecanoylglycerol + UDP | cytosol | - | g.245259.CDS.1928 | -
isohexadecanoyl-UDP-glucosyltransferase (diglucosyl) | Monoglucosyl-1,2 diisohexadecanoylglycerol + UDPglucose <=> Diglucosyl-1,2 diisohexadecanoylglycerol + H+ + UDP | cytosol | - | g.245259.CDS.1928 | -
isohexadecanoyl-lipoteichoic acid synthesis (n=24), linked, unsubstituted | 24 CDPglycerol + Diglucosyl-1,2 diisohexadecanoylglycerol <=> 24 CMP + 24 H+ + Isohexadecanoyllipoteichoic acid (n=24), linked, unsubstituted | cytosol | - | g.245259.CDS.2287 or g.245259.CDS.2377 or g.245259.CDS.2481 | -
Isohexadecanoyl-lipoteichoic acid synthesis n=24 linked glucose substituted | Isohexadecanoyllipoteichoic acid (n=24), linked, unsubstituted + 24 UDPglucose <=> 24 H+ + Isohexadecanoyllipoteichoic acid (n=24), linked, glucose substituted + 24 UDP | cytosol | - | g.245259.CDS.1104 | -
Isohexadecanoyl-lipoteichoic acid synthesis n=24 unlinked D-alanine substituted | 24 D-alanine + 24 ATP + Isohexadecanoyllipoteichoic acid (n=24), linked, unsubstituted => 24 AMP + 24 H2O + Isohexadecanoyllipoteichoic acid (n=24), linked, D-alanine substituted + 24 Diphosphate | cytosol | - | g.245259.CDS.1776 | -
isohexadecanoyl-lipoteichoic acid synthesis (n=24), linked, N-acetylglucosamine substituted | Isohexadecanoyllipoteichoic acid (n=24), linked, unsubstituted + 24 UDP-N-acetyl-alpha-D-glucosamine(2-) <=> 24 H+ + Isohexadecanoyllipoteichoic acid (n=24), linked, N-acetyl-D-glucosamine + 24 UDP | cytosol | - | g.245259.CDS.1249 | -
Myristoyl-UDP-glucosyltransferase monoglucosyl | 1,2-Diacyl-sn-glycerol (ditetradecanoyl, n-C14:0) + UDPglucose <=> H+ + Monoglucosyl-1,2 dimyristoylglycerol + UDP | cytosol | - | g.245259.CDS.1928 | -
Myristoyl-UDP-glucosyltransferase diglucosyl | Monoglucosyl-1,2 dimyristoylglycerol + UDPglucose <=> Diglucosyl-1,2 dimyristoylglycerol + H+ + UDP | cytosol | - | g.245259.CDS.1928 | -
myristoyl-lipoteichoic acid synthesis (n=24), linked, unsubstituted | 24 CDPglycerol + Diglucosyl-1,2 dimyristoylglycerol <=> 24 CMP + 24 H+ + Myristoyllipoteichoic acid (n=24), linked, unsubstituted | cytosol | - | g.245259.CDS.2377 or g.245259.CDS.2481 or g.245259.CDS.2287 | -
Myristoyl-lipoteichoic acid synthesis n=24 linked glucose substituted | Myristoyllipoteichoic acid (n=24), linked, unsubstituted + 24 UDPglucose <=> 24 H+ + Myristoyllipoteichoic acid (n=24), linked, glucose substituted + 24 UDP | cytosol | - | g.245259.CDS.1104 | -
Myristoyl-lipoteichoic acid synthesis n=24 unlinked D-alanine substituted | 24 D-alanine + 24 ATP + Myristoyllipoteichoic acid (n=24), linked, unsubstituted => 24 AMP + 24 H2O + Myristoyllipoteichoic acid (n=24), linked, D-alanine substituted + 24 Diphosphate | cytosol | - | g.245259.CDS.1776 | -
myristoyl-lipoteichoic acid synthesis (n=24), linked, N-acetylglucosamine substituted | Myristoyllipoteichoic acid (n=24), linked, unsubstituted + 24 UDP-N-acetyl-alpha-D-glucosamine(2-) <=> 24 H+ + Myristoyllipoteichoic acid (n=24), linked, N-acetyl-D-glucosamine + 24 UDP | cytosol | - | g.245259.CDS.1249 | -
phosphoglucosamine mutase | D-Glucosamine 1-phosphate <=> D-Glucosamine 6-phosphate | cytosol | 5.4.2.10 | g.245259.CDS.248 or g.245259.CDS.1058 | -
Palmitoyl-UDP-glucosyltransferase monoglucosyl | 1,2-Diacyl-sn-glycerol (dihexadecanoyl, n-C16:0) + UDPglucose <=> H+ + Monoglucosyl-1,2 dipalmitoylglycerol + UDP | cytosol | - | g.245259.CDS.1928 | -
Palmitoyl-UDP-glucosyltransferase diglucosyl | Monoglucosyl-1,2 dipalmitoylglycerol + UDPglucose <=> Diglucosyl-1,2 dipalmitoylglycerol + H+ + UDP | cytosol | - | g.245259.CDS.1928 | -
palmitoyl-lipoteichoic acid synthesis (n=24), linked, unsubstituted | 24 CDPglycerol + Diglucosyl-1,2 dipalmitoylglycerol <=> 24 CMP + 24 H+ + Palmitoyllipoteichoic acid (n=24), linked, unsubstituted | cytosol | - | g.245259.CDS.2481 or g.245259.CDS.2377 or g.245259.CDS.2287 | -
Palmitoyl-lipoteichoic acid synthesis n=24 linked glucose substituted | Palmitoyllipoteichoic acid (n=24), linked, unsubstituted + 24 UDPglucose <=> 24 H+ + Palmitoyllipoteichoic acid (n=24), linked, glucose substituted + 24 UDP | cytosol | - | g.245259.CDS.1104 | -
Palmitoyl-lipoteichoic acid synthesis n=24 unlinked D-alanine substituted | 24 D-alanine + 24 ATP + Palmitoyllipoteichoic acid (n=24), linked, unsubstituted => 24 AMP + 24 H2O + Palmitoyllipoteichoic acid (n=24), linked, D-alanine substituted + 24 Diphosphate | cytosol | - | g.245259.CDS.1776 | -
palmitoyl-lipoteichoic acid synthesis (n=24), linked, N-acetylglucosamine substituted | Palmitoyllipoteichoic acid (n=24), linked, unsubstituted + 24 UDP-N-acetyl-alpha-D-glucosamine(2-) <=> 24 H+ + Palmitoyllipoteichoic acid (n=24), linked, N-acetyl-D-glucosamine + 24 UDP | cytosol | - | g.245259.CDS.1249 | -
Stearoyl-glycerol-3-phosphate O-acyltransferase | Glycerol 3-phosphate + Stearoyl-CoA (n-C18:0CoA) => 1-octadecanoyl-sn-glycerol 3-phosphate + CoA | cytosol | - | g.245259.CDS.1144 and (g.245259.CDS.1960 or g.245259.CDS.1789) | -
Stearoyl-UDP-glucosyltransferase monoglucosyl | 1,2-Diacyl-sn-glycerol (dioctadecanoyl, n-C18:0) + UDPglucose => H+ + Monoglucosyl-1,2 distearoylglycerol + UDP | cytosol | - | g.245259.CDS.1928 | -
Stearoyl-UDP-glucosyltransferase diglucosyl | Monoglucosyl-1,2 distearoylglycerol + UDPglucose => Diglucosyl-1,2 distearoylglycerol + H+ + UDP | cytosol | - | g.245259.CDS.1928 | -
stearoyl-lipoteichoic acid synthesis (n=24), linked, unsubstituted | 24 CDPglycerol + Diglucosyl-1,2 distearoylglycerol <=> 24 CMP + 24 H+ + Stearoyllipoteichoic acid (n=24), linked, unsubstituted | cytosol | - | g.245259.CDS.2377 or g.245259.CDS.2481 or g.245259.CDS.2287 | -
Stearoyl-lipoteichoic acsd synthesis n=24 linked glucose substituted | Stearoyllipoteichoic acid (n=24), linked, unsubstituted + 24 UDPglucose <=> 24 H+ + Stearoyllipoteichoic acid (n=24), linked, glucose substituted + 24 UDP | cytosol | - | g.245259.CDS.1104 | -
Stearoyl-lipoteichoic acid synthesis n=24 unlinked D-alanine substituted | 24 D-alanine + 24 ATP + Stearoyllipoteichoic acid (n=24), linked, unsubstituted => 24 AMP + 24 H2O + 24 Diphosphate + Stearoyllipoteichoic acid (n=24), linked, D-alanine substituted | cytosol | - | g.245259.CDS.1776 | -
stearoyl-lipoteichoic acid synthesis (n=24), linked, N-acetylglucosamine substituted | Stearoyllipoteichoic acid (n=24), linked, unsubstituted + 24 UDP-N-acetyl-alpha-D-glucosamine(2-) <=> 24 H+ + Stearoyllipoteichoic acid (n=24), linked, N-acetyl-D-glucosamine + 24 UDP | cytosol | - | g.245259.CDS.1249 | -
Tetradecanoyl-CoA(myristoyl)-glycerol-3-phosphate O-acyltransferase | Glycerol 3-phosphate + Tetradecanoyl-CoA (n-C14:0CoA) <=> 1-tetradecanoyl-sn-glycerol 3-phosphate + CoA | cytosol | - | (g.245259.CDS.1960 or g.245259.CDS.1789) and g.245259.CDS.1144 | -
anteisopentadecanoyl-lipoteichoic acid synthesis (n=24), linked, unsubstituted | 24 CDPglycerol + Diglucosyl-1,2 dianteisopentadecanoylglycerol <=> Anteisopentadecanoyllipoteichoic acid (n=24), linked, unsubstituted + 24 CMP + 24 H+ | cytosol | - | g.245259.CDS.2287 or g.245259.CDS.2481 or g.245259.CDS.2377 | -
Anteisopentadecanoyl-lipoteichoic acid synthesis n=24 linked glucose substituted | Anteisopentadecanoyllipoteichoic acid (n=24), linked, unsubstituted + 24 UDPglucose <=> Anteisopentadecanoyllipoteichoic acid (n=24), linked, glucose substituted + 24 H+ + 24 UDP | cytosol | - | g.245259.CDS.1104 | -
Anteisopentadecanoyl-lipoteichoic acid synthesis n=24 unlinked D-alanine substituted | Anteisopentadecanoyllipoteichoic acid (n=24), linked, unsubstituted + 24 D-alanine + 24 ATP => Anteisopentadecanoyllipoteichoic acid (n=24), linked, D-alanine substituted + 24 AMP + 24 H2O + 24 Diphosphate | cytosol | - | g.245259.CDS.1776 | -
anteisopentadecanoyl-lipoteichoic acid synthesis (n=24), linked, N-acetylglucosamine substituted | Anteisopentadecanoyllipoteichoic acid (n=24), linked, unsubstituted + 24 UDP-N-acetyl-alpha-D-glucosamine(2-) <=> Anteisopentadecanoyllipoteichoic acid (n=24), linked, N-acetyl-D-glucosamine + 24 H+ + 24 UDP | cytosol | - | g.245259.CDS.1249 | -
anteisoheptadecanoyl-lipoteichoic acid synthesis (n=24), linked, unsubstituted | 24 CDPglycerol + Diglucosyl-1,2 dianteisoheptadecanoylglycerol <=> Anteisoheptadecanoyllipoteichoic acid (n=24), linked, unsubstituted + 24 CMP + 24 H+ | cytosol | - | g.245259.CDS.2287 or g.245259.CDS.2377 or g.245259.CDS.2481 | -
Anteisoheptadecanoyl-lipoteichoic acid synthesis n=24 linked glucose substituted | Anteisoheptadecanoyllipoteichoic acid (n=24), linked, unsubstituted + 24 UDPglucose <=> Anteisoheptadecanoyllipoteichoic acid (n=24), linked, glucose substituted + 24 H+ + 24 UDP | cytosol | - | g.245259.CDS.1104 | -
Anteisoheptadecanoyl-lipoteichoic acid synthesis n=24 unlinked D-alanine substituted | Anteisoheptadecanoyllipoteichoic acid (n=24), linked, unsubstituted + 24 D-alanine + 24 ATP => Anteisoheptadecanoyllipoteichoic acid (n=24), linked, D-alanine substituted + 24 AMP + 24 H2O + 24 Diphosphate | cytosol | - | g.245259.CDS.1776 | -
anteisoheptadecanoyl-lipoteichoic acid synthesis (n=24), linked, N-acetylglucosamine substituted | Anteisoheptadecanoyllipoteichoic acid (n=24), linked, unsubstituted + 24 UDP-N-acetyl-alpha-D-glucosamine(2-) <=> Anteisoheptadecanoyllipoteichoic acid (n=24), linked, N-acetyl-D-glucosamine + 24 H+ + 24 UDP | cytosol | - | g.245259.CDS.1249 | -
UDP-N-acetylenolpyruvoylglucosamine reductase | H+ + NADPH + UDP-N-acetyl-3-O-(1-carboxyvinyl)-D-glucosamine => NADP+ + UDP-N-acetylmuramate | cytosol | 1.3.1.98 | g.245259.CDS.1361 | -
UDP-N-acetylmuramoyl-L-alanine synthetase | L-alanine + ATP + UDP-N-acetylmuramate => ADP + H+ + phosphate + UDP-N-acetylmuramoyl-L-alanine | cytosol | 6.3.2.8 | g.245259.CDS.1396 | -
UDP-N-acetylmuramoyl-L-alanyl-D-glutamate synthetase | ATP + D-Glutamate + UDP-N-acetylmuramoyl-L-alanine => ADP + H+ + phosphate + UDP-N-acetylmuramoyl-L-alanyl-D-glutamate | cytosol | 6.3.2.9 | g.245259.CDS.1607 | -
UDP-N-acetylmuramoyl-L-alanyl-D-glutamyl-meso-2,6-diaminopimelate synthetase | meso-2,6-Diaminoheptanedioate + ATP + UDP-N-acetylmuramoyl-L-alanyl-D-glutamate => ADP + H+ + phosphate + UDP-N-acetylmuramoyl-L-alanyl-D-gamma-glutamyl-meso-2,6-diaminopimelate | cytosol | 6.3.2.13 | g.245259.CDS.2510 | -
UDP-N-acetylmuramoyl-L-alanyl-D-glutamyl-meso-2,6-diaminopimeloyl-D-alanyl-D-alanine synthetase | D-Alanyl-D-alanine + ATP + UDP-N-acetylmuramoyl-L-alanyl-D-gamma-glutamyl-meso-2,6-diaminopimelate => ADP + H+ + phosphate + UDP-N-acetylmuramoyl-L-alanyl-D-glutamyl-meso-2,6-diaminopimeloyl-D-alanyl-D-alanine | cytosol | 6.3.2.10 | g.245259.CDS.201 | -
Undecaprenyl diphosphate synthase | Farnesyl diphosphate + 8 Isopentenyl diphosphate => 8 Diphosphate + Undecaprenyl diphosphate | cytosol | 2.5.1, 2.5.1.31, 2.5.1. | g.245259.CDS.1120 | -
URFGTT | 2-Octaprenyl-6-methoxy-1,4-benzoquinone + S-Adenosyl-L-methionine => 2-Octaprenyl-3-methyl-6-methoxy-1,4-benzoquinone + S-Adenosyl-L-homocysteine + H+ | cytosol | 2.1.1.163, 2.1.1.201 | g.245259.CDS.451 or g.245259.CDS.2132 | -

Genes: g.245259.CDS.1249, g.245259.CDS.1142, g.245259.CDS.1776, g.245259.CDS.1886, g.245259.CDS.1445, g.245259.CDS.1059, g.245259.CDS.2481, g.245259.CDS.2377, g.245259.CDS.2287, g.245259.CDS.2005, g.245259.CDS.957, g.245259.CDS.259, g.245259.CDS.2397, g.245259.CDS.2261, g.245259.CDS.1713, g.245259.CDS.1144, g.245259.CDS.1960, g.245259.CDS.1789, g.245259.CDS.1928, g.245259.CDS.1415, g.245259.CDS.1554, g.245259.CDS.248, g.245259.CDS.1058, g.245259.CDS.1104, g.245259.CDS.909, g.245259.CDS.2006, g.245259.CDS.1, g.245259.CDS.2075, g.245259.CDS.308, g.245259.CDS.2510, g.245259.CDS.1049, g.245259.CDS.1607, g.245259.CDS.1396, g.245259.CDS.1361, g.245259.CDS.2258, g.245259.CDS.1120, g.245259.CDS.201, g.245259.CDS.451, g.245259.CDS.2132